Glutathione metabolism in Pseudomonas aeruginosa
Subsystem of Pseudomonas_aeruginosa_F63912_SEED_model (liaochen1988/Source_code_for_Pseudomonas_Metabolomics_Paper), a genome-scale metabolic model of Pseudomonas aeruginosa. It holds 7 reactions and 16 genes.
The model file names no subsystems; reactions are grouped by the subsystem or pathway that their identifiers have in BiGG, VMH, KEGG or MetaCyc, so a group may be only a fragment of its pathway.

reaction | equation | compartment | EC | gene rule | PMID
rxn00351_c0: gamma-L-Glutamyl-L-cysteine:glycine ligase (ADP-forming) | ATP + Glycine + gamma-Glutamylcysteine -> ADP + Phosphate + GSH + H+ | cytosol_0 | 6.3.2.3 | fig|287.6618.peg.422 | -
rxn00205_c0: Glutathione:hydrogen-peroxide oxidoreductase | H2O2 + 2 GSH -> 2 H2O + Oxidized glutathione | cytosol_0 | 1.11.1.9 | (fig|287.6618.peg.4678 or fig|287.6618.peg.2245 or fig|287.6618.peg.4117) or (fig|287.6618.peg.2245 or fig|287.6618.peg.4117 or fig|287.6618.peg.4678) | -
rxn00086_c0: glutathione:NADP+ oxidoreductase | NADP + 2 GSH <-> NADPH + H+ + Oxidized glutathione | cytosol_0 | 1.6.4.2, 1.8.1.7 | fig|287.6618.peg.3342 | -
rxn06060_c0: Thiosulfate:thiol sulfurtransferase | 2 GSH + H2S2O3 <-> H+ + Sulfite + Oxidized glutathione + H2S | cytosol_0 | 2.8.1.3 | fig|287.6618.peg.3302 or fig|287.6618.peg.2105 | -
rxn00350_c0: glutathione gamma glutamylaminopeptidase | H2O + GSH <-> L-Glutamate + Cys-Gly | cytosol_0 | 2.3.2.2, 3.4.19.13 | fig|287.6618.peg.4063 or fig|287.6618.peg.374 or fig|287.6618.peg.172 | -
rxn00646_c0: L-Glutamate:L-cysteine gamma-ligase (ADP-forming) | ATP + L-Glutamate + L-Cysteine -> ADP + Phosphate + H+ + gamma-Glutamylcysteine | cytosol_0 | 6.3.2.2 | fig|287.6618.peg.5947 | -
rxn00650_c0: L cysteinylglycine dipeptidase | H2O + Cys-Gly <-> Glycine + L-Cysteine | cytosol_0 | 3.4.11.1, 3.4.11.2, 3.4.11.23 | (fig|287.6618.peg.1724 or fig|287.6618.peg.2410 or fig|287.6618.peg.1400) or fig|287.6618.peg.1211 or fig|287.6618.peg.1974 | -